Fatty acid biosynthesis in Clostridium botulinum (strain Hall / ATCC 3502 / NCTC 13319 / Type A)
Subsystem of Path2Models BMID000000140359, a genome-scale metabolic model of Clostridium botulinum (strain Hall / ATCC 3502 / NCTC 13319 / Type A). It holds 44 reactions and 13 genes.
The model assigns no subsystems; reactions are grouped by the KEGG pathway of their KEGG reaction, so a group may be only a fragment of its pathway. Arrows are two-way because the pipeline did not curate directions.

- H(+) + NADH(2-) + trans-Hexadec-2-enoyl-[acp] ⇌ NAD(+) + palmitoyl-[acyl-carrier protein] in the intracellular. Hexadecanoyl-[acyl-carrier protein]:malonyl-CoA C-acyltransferase(decarboxylating, oxoacyl- and enoyl-reducing) (EC 1.3.1.9, 2.3.1.86), encoded by CLC_3580.
- CO(2) + 3-Oxostearoyl-[acp] + holo-[acyl-carrier protein] ⇌ carboxyacetyl-[acyl-carrier protein] + palmitoyl-[acyl-carrier protein] in the intracellular. R07762 (EC 2.3.1.179, 2.3.1.199, 2.3.1.41), encoded by CLC_3577.
- H(+) + trans-Hexadec-2-enoyl-[acp] + NADPH ⇌ NADP(+) + palmitoyl-[acyl-carrier protein] in the intracellular. Hexadecanoyl-[acyl-carrier protein:malonyl-CoA C-acyltransferase(decarboxylating, oxoacyl- and enoyl-reducing and thioester-hydrolysing) (EC 1.3.1.10, 2.3.1.85), encoded by CLC_3580.
- H(+) + 3-Oxostearoyl-[acp] + NADPH ⇌ 3-Hydroxyoctadecanoyl-[acp] + NADP(+) in the intracellular. R07763 (EC 1.1.1.100), encoded by CLC_0576 or CLC_3578.
- H2O + (2E)-Octadecenoyl-[acp] ⇌ 3-Hydroxyoctadecanoyl-[acp] in the intracellular. R07764 (EC 4.2.1.134), encoded by CLC_3575.
- H(+) + 3-oxopalmitoyl-[acyl-carrier protein] + NADPH ⇌ (3R)-3-Hydroxypalmitoyl-[acyl-carrier protein] + NADP(+) in the intracellular. (3R)-3-Hydroxypalmitoyl-[acyl-carrier-protein]:NADP+ oxidoreductase (EC 1.1.1.100, 2.3.1.85, 2.3.1.86), encoded by CLC_0576 or CLC_3578.
- H2O + trans-Hexadec-2-enoyl-[acp] ⇌ (3R)-3-Hydroxypalmitoyl-[acyl-carrier protein] in the intracellular. (3R)-3-Hydroxypalmitoyl-[acyl-carrier-protein] hydro-lyase (EC 2.3.1.85, 2.3.1.86, 4.2.1.59, 4.2.1.61), encoded by CLC_3575.
- H(+) + 3-Oxotetradecanoyl-[acp] + NADPH ⇌ (3R)-3-Hydroxytetradecanoyl-[acyl-carrier protein] + NADP(+) in the intracellular. (3R)-3-Hydroxytetradecanoyl-[acyl-carrier-protein]:NADP+ oxidoreductase (EC 1.1.1.100, 2.3.1.85, 2.3.1.86), encoded by CLC_0576 or CLC_3578.
- H2O + trans-Tetradec-2-enoyl-[acp] ⇌ (3R)-3-Hydroxytetradecanoyl-[acyl-carrier protein] in the intracellular. (3R)-3-Hydroxypalmitoyl-[acyl-carrier-protein] hydro-lyase (EC 2.3.1.85, 2.3.1.86, 4.2.1.59, 4.2.1.61), encoded by CLC_3575.
- H(+) + 3-Oxododecanoyl-[acp] + NADPH ⇌ (R)-3-Hydroxydodecanoyl-[acp] + NADP(+) in the intracellular. (3R)-3-Hydroxydodecanoyl-[acyl-carrier-protein]:NADP+ oxidoreductase (EC 1.1.1.100, 2.3.1.85, 2.3.1.86), encoded by CLC_0576 or CLC_3578.
- H2O + trans-Dodec-2-enoyl-[acp] ⇌ (R)-3-Hydroxydodecanoyl-[acp] in the intracellular. (3R)-3-Hydroxybutanoyl-[acyl-carrier-protein] hydro-lyase (EC 2.3.1.85, 2.3.1.86, 4.2.1.58, 4.2.1.59, 4.2.1.60, 4.2.1.61), encoded by CLC_3575.
- H(+) + 3-Oxodecanoyl-[acp] + NADPH ⇌ (3R)-3-Hydroxydecanoyl-[acyl-carrier protein] + NADP(+) in the intracellular. (3R)-3-Hydroxydecanoyl-[acyl-carrier-protein]:NADP+ oxidoreductase (EC 1.1.1.100, 2.3.1.85, 2.3.1.86), encoded by CLC_0576 or CLC_3578.
- H2O + trans-Dec-2-enoyl-[acp] ⇌ (3R)-3-Hydroxydecanoyl-[acyl-carrier protein] in the intracellular. (3R)-3-Hydroxybutanoyl-[acyl-carrier-protein] hydro-lyase (EC 2.3.1.85, 2.3.1.86, 4.2.1.58, 4.2.1.59, 4.2.1.60, 4.2.1.61), encoded by CLC_3575.
- H(+) + 3-Oxooctanoyl-[acp] + NADPH ⇌ (3R)-3-Hydroxyoctanoyl-[acyl-carrier protein] + NADP(+) in the intracellular. (3R)-3-Hydroxyoctanoyl-[acyl-carrier-protein]:NADP+ oxidoreductase (EC 1.1.1.100, 2.3.1.85, 2.3.1.86), encoded by CLC_0576 or CLC_3578.
- H2O + trans-Oct-2-enoyl-[acp] ⇌ (3R)-3-Hydroxyoctanoyl-[acyl-carrier protein] in the intracellular. (3R)-3-Hydroxybutanoyl-[acyl-carrier-protein] hydro-lyase (EC 2.3.1.85, 2.3.1.86, 4.2.1.58, 4.2.1.59, 4.2.1.61), encoded by CLC_3575.
- H(+) + 3-Oxohexanoyl-[acp] + NADPH ⇌ (R)-3-Hydroxyhexanoyl-[acp] + NADP(+) in the intracellular. (3R)-3-Hydroxyhexanoyl-[acyl-carrier-protein]:NADP+ oxidoreductase (EC 1.1.1.100, 2.3.1.85, 2.3.1.86), encoded by CLC_0576 or CLC_3578.
- H2O + trans-Hex-2-enoyl-[acp] ⇌ (R)-3-Hydroxyhexanoyl-[acp] in the intracellular. (3R)-3-Hydroxybutanoyl-[acyl-carrier-protein] hydro-lyase (EC 2.3.1.85, 2.3.1.86, 4.2.1.58, 4.2.1.59), encoded by CLC_3575.
- H(+) + acetoacetyl-[acyl-carrier protein] + NADPH ⇌ NADP(+) + (3R)-3-Hydroxybutanoyl-[acyl-carrier protein] in the intracellular. (3R)-3-Hydroxybutanoyl-[acyl-carrier protein]:NADP+ oxidoreductase (EC 1.1.1.100, 2.3.1.85, 2.3.1.86), encoded by CLC_0576 or CLC_3578.
- H2O + But-2-enoyl-[acyl-carrier protein] ⇌ (3R)-3-Hydroxybutanoyl-[acyl-carrier protein] in the intracellular. (3R)-3-Hydroxybutanoyl-[acyl-carrier-protein] hydro-lyase (EC 4.2.1.58, 4.2.1.59), encoded by CLC_3575.
- H(+) + trans-Tetradec-2-enoyl-[acp] + NADPH ⇌ NADP(+) + myristoyl-[acyl-carrier protein] in the intracellular. Tetradecanoyl-[acyl-carrier protein]:malonyl-CoA C-acyltransferase(decarboxylating, oxoacyl- and enoyl-reducing and thioester-hydrolysing) (EC 1.3.1.10, 2.3.1.85), encoded by CLC_3580.
- H(+) + NADH(2-) + trans-Tetradec-2-enoyl-[acp] ⇌ myristoyl-[acyl-carrier protein] + NAD(+) in the intracellular. Tetradecanoyl-[acyl-carrier protein]:malonyl-CoA C-acyltransferase(decarboxylating, oxoacyl- and enoyl-reducing) (EC 1.3.1.9, 2.3.1.86), encoded by CLC_3580.
- CO(2) + 3-oxopalmitoyl-[acyl-carrier protein] + holo-[acyl-carrier protein] ⇌ carboxyacetyl-[acyl-carrier protein] + myristoyl-[acyl-carrier protein] in the intracellular. Tetradecanoyl-[acyl-carrier protein]:malonyl-[acyl-carrier-protein] C-acyltransferase (decarboxylating) (EC 2.3.1.179, 2.3.1.180, 2.3.1.41, 2.3.1.85, 2.3.1.86), encoded by CLC_3577.
- acetyl-[acyl-carrier protein] + carboxyacetyl-[acyl-carrier protein] ⇌ acetoacetyl-[acyl-carrier protein] + CO(2) + holo-[acyl-carrier protein] in the intracellular. Acyl-[acyl-carrier-protein]:malonyl-[acyl-carrier-protein] C-acyltransferase (decarboxylating) (EC 2.3.1.179, 2.3.1.180, 2.3.1.41, 2.3.1.85, 2.3.1.86), encoded by CLC_0773 or CLC_3582 or CLC_3577.
- CoA + acetyl-[acyl-carrier protein] ⇌ acetyl-CoA(4-) + holo-[acyl-carrier protein] in the intracellular. acetyl-CoA:[acyl-carrier-protein] S-acetyltransferase (EC 2.3.1.179, 2.3.1.180, 2.3.1.38, 2.3.1.41, 2.3.1.85, 2.3.1.86), encoded by CLC_0773 or CLC_3582.
- CO(2) + 3-Oxotetradecanoyl-[acp] + holo-[acyl-carrier protein] ⇌ carboxyacetyl-[acyl-carrier protein] + a dodecanoyl-[acp] in the intracellular. dodecanoyl-[acyl-carrier-protein]:malonyl-[acyl-carrier-protein] C-acyltransferase (decarboxylating) (EC 2.3.1.179, 2.3.1.180, 2.3.1.41, 2.3.1.85, 2.3.1.86), encoded by CLC_3577.
- H(+) + NADH(2-) + trans-Dodec-2-enoyl-[acp] ⇌ a dodecanoyl-[acp] + NAD(+) in the intracellular. Dodecanoyl-[acyl-carrier protein]:malonyl-CoA C-acyltransferase(decarboxylating, oxoacyl- and enoyl-reducing) (EC 1.3.1.9, 2.3.1.86), encoded by CLC_3580.
- H(+) + trans-Dodec-2-enoyl-[acp] + NADPH ⇌ NADP(+) + a dodecanoyl-[acp] in the intracellular. Dodecanoyl-[acyl-carrier protein]: malonyl-CoA C-acyltransferase(decarboxylating, oxoacyl- and enoyl-reducing and thioester-hydrolysing) (EC 1.3.1.10, 2.3.1.85), encoded by CLC_3580.
- H2O + a dodecanoyl-[acp] ⇌ H(+) + laurate + holo-[acyl-carrier protein] in the intracellular. Dodecanoyl-[acyl-carrier-protein] hydrolase (EC 3.1.2.14, 3.1.2.21), no gene assigned.
- CO(2) + 3-Oxododecanoyl-[acp] + holo-[acyl-carrier protein] ⇌ decanoyl-[acyl-carrier protein] + carboxyacetyl-[acyl-carrier protein] in the intracellular. Decanoyl-[acyl-carrier protein]:malonyl-[acyl-carrier-protein] C-acyltransferase (decarboxylating) (EC 2.3.1.179, 2.3.1.180, 2.3.1.41, 2.3.1.85, 2.3.1.86), encoded by CLC_3577.
- H(+) + NADH(2-) + trans-Dec-2-enoyl-[acp] ⇌ decanoyl-[acyl-carrier protein] + NAD(+) in the intracellular. Decanoyl-[acyl-carrier protein]:malonyl-CoA C-acyltransferase(decarboxylating, oxoacyl- and enoyl-reducing) (EC 1.3.1.9, 2.3.1.86), encoded by CLC_3580.
- H(+) + trans-Dec-2-enoyl-[acp] + NADPH ⇌ decanoyl-[acyl-carrier protein] + NADP(+) in the intracellular. Decanoyl-[acyl-carrier protein]:malonyl-CoA C-acyltransferase(decarboxylating, oxoacyl- and enoyl-reducing and thioester-hydrolysing) (EC 1.3.1.10, 2.3.1.85), encoded by CLC_3580.
- H(+) + trans-Oct-2-enoyl-[acp] + NADPH ⇌ NADP(+) + octanoyl-[acyl-carrier protein] in the intracellular. Octanoyl-[acyl-carrier protein]:malonyl-CoA C-acyltransferase(decarboxylating, oxoacyl- and enoyl-reducing and thioester-hydrolysing) (EC 1.3.1.10, 2.3.1.85), encoded by CLC_3580.
- H(+) + trans-Hex-2-enoyl-[acp] + NADPH ⇌ Hexanoyl-[acp] + NADP(+) in the intracellular. Hexanoyl-[acyl-carrier protein]:oxoacyl- and enoyl-reducing and thioester-hydrolysing) (EC 1.3.1.10, 2.3.1.85), encoded by CLC_3580.
- H(+) + NADH(2-) + trans-Hex-2-enoyl-[acp] ⇌ Hexanoyl-[acp] + NAD(+) in the intracellular. Hexanoyl-[acyl-carrier protein]:malonyl-CoA C-acyltransferase(decarboxylating, oxoacyl- and enoyl-reducing) (EC 1.3.1.9, 2.3.1.86), encoded by CLC_3580.
- CO(2) + 3-Oxooctanoyl-[acp] + holo-[acyl-carrier protein] ⇌ carboxyacetyl-[acyl-carrier protein] + Hexanoyl-[acp] in the intracellular. hexanoyl-[acyl-carrier protein]:malonyl-[acyl-carrier-protein] C-acyltransferase (decarboxylating) (EC 2.3.1.179, 2.3.1.180, 2.3.1.41, 2.3.1.85, 2.3.1.86), encoded by CLC_3577.
- CO(2) + 3-Oxodecanoyl-[acp] + holo-[acyl-carrier protein] ⇌ carboxyacetyl-[acyl-carrier protein] + octanoyl-[acyl-carrier protein] in the intracellular. Octanoyl-[acyl-carrier protein]:malonyl-[acyl-carrier-protein] C-acyltransferase (decarboxylating) (EC 2.3.1.179, 2.3.1.180, 2.3.1.41, 2.3.1.85, 2.3.1.86), encoded by CLC_3577.
- CO(2) + 3-Oxohexanoyl-[acp] + holo-[acyl-carrier protein] ⇌ carboxyacetyl-[acyl-carrier protein] + Butyryl-[acp] in the intracellular. butyryl-[acyl-carrier protein]:malonyl-[acyl-carrier-protein] C-acyltransferase (decarboxylating) (EC 2.3.1.179, 2.3.1.180, 2.3.1.41, 2.3.1.85, 2.3.1.86), encoded by CLC_3577.
- H(+) + NADH(2-) + But-2-enoyl-[acyl-carrier protein] ⇌ Butyryl-[acp] + NAD(+) in the intracellular. Butyryl-[acyl-carrier protein]:malonyl-CoA C-acyltransferase(decarboxylating, oxoacyl- and enoyl-reducing) (EC 1.3.1.9, 2.3.1.86), encoded by CLC_3580.
- H(+) + But-2-enoyl-[acyl-carrier protein] + NADPH ⇌ Butyryl-[acp] + NADP(+) in the intracellular. Butyryl-[acyl-carrier protein]:malonyl-CoA C-acyltransferase(decarboxylating, oxoacyl- and enoyl-reducing and thioester-hydrolysing) (EC 1.3.1.10), encoded by CLC_3580.
- H(+) + NADH(2-) + trans-Oct-2-enoyl-[acp] ⇌ NAD(+) + octanoyl-[acyl-carrier protein] in the intracellular. Octanoyl-[acyl-carrier protein]:malonyl-CoA C-acyltransferase(decarboxylating, oxoacyl- and enoyl-reducing) (EC 1.3.1.9, 2.3.1.86), encoded by CLC_3580.
- H(+) + NADH(2-) + (2E)-Octadecenoyl-[acp] ⇌ Octadecanoyl-[acyl-carrier protein] + NAD(+) in the intracellular. R07765 (EC 1.3.1.93), encoded by CLC_3580.
- CoA + carboxyacetyl-[acyl-carrier protein] ⇌ malonyl-CoA(5-) + holo-[acyl-carrier protein] in the intracellular. Malonyl-CoA:[acyl-carrier-protein] S-malonyltransferase (EC 2.3.1.0, 2.3.1.39, 2.3.1.85, 2.3.1.86), encoded by CLC_3579.
- H(+) + malonyl-CoA(5-) + ADP + phosphate ⇌ acetyl-CoA(4-) + ATP + bicarbonate in the intracellular. Acetyl-CoA:carbon-dioxide ligase (ADP-forming) (EC 6.4.1.2), encoded by CLC_3572 or CLC_3573 or CLC_3574 or CLC_3576.
- diphosphate(3-) + AMP + palmitoyl-CoA ⇌ palmitate + CoA + ATP in the intracellular. Palmitate:CoA ligase (AMP-forming) (EC 6.2.1.12, 6.2.1.3), encoded by MetaCyc_GIWX_2419_MONOMER.

Genes: CLC_3580, CLC_3575, CLC_3577, CLC_0576, CLC_3578, CLC_0773, CLC_3582, CLC_3579, CLC_3572, CLC_3573, CLC_3574, CLC_3576, MetaCyc_GIWX_2419_MONOMER